EMBL GEMs Pseudomonas aeruginosa PAO1: Inorganic Ion Transport and Metabolism
Organism: Pseudomonas aeruginosa PAO1
56 reactions and 54 genes.
The model file names no subsystems; reactions are grouped by the subsystem or pathway that their identifiers have in BiGG, VMH, KEGG or MetaCyc, so a group may be only a fragment of its pathway.

1. Arsenate reductase, EC 1.20.4.1
   Arsenate + 2 Reduced glutathione → Arsenite + Oxidized glutathione + H2O  (cytosol)
   Genes: PA0950 [NP_249641_1]

2. Chloride transport out via proton antiport (2:1) (periplasm)
   H+ [cytosol] + 2 Chloride [periplasm] → 2 Chloride [cytosol] + H+ [periplasm]

3. Cuprous Oxidase (Cu+1), EC 1.16.3
   4 Cu+ + 4 H+ + O2 → 4 Cu2+ + 2 H2O  (periplasm)
   Genes: pcoA [NP_250755_1]

4. Copper transport in via permease (no H+)
   Cu2+ [periplasm] → Cu2+ [cytosol]
   Genes: PA4467 [NP_253157_1]

5. Copper (Cu+2) ABC transporter (periplasm), EC 3.6.3.4
   ATP [cytosol] + Cu2+ [cytosol] + H2O [cytosol] → ADP [cytosol] + H+ [cytosol] + Phosphate [cytosol] + Cu2+ [periplasm]
   Genes: PA2435 [NP_251125_1]

6. FMNH2-dependent monooxygenase, EC 1.14.14.5
   Reduced FMN + Isethionic acid + O2 → FMN + Glycolaldehyde + H+ + H2O + Sulfite  (cytosol)
   Genes: msuD [NP_251046_1] or PA3444 [NP_252134_1]

7. FMNH2-dependent monooxygenase (methanesulfonate), EC 1.14.14.5
   Reduced FMN + Methanesulfonate + O2 → Formaldehyde + FMN + H+ + H2O + Sulfite  (cytosol)
   Genes: msuD [NP_251046_1] or PA3444 [NP_252134_1]

8. FMNH2-dependent monooxygenase (ethanesulfonate)
   Ethanesulfonate + Reduced FMN + O2 → Acetaldehyde + FMN + H+ + H2O + Sulfite  (cytosol)
   Genes: msuD [NP_251046_1] or PA3444 [NP_252134_1]

9. FMNH2-dependent monooxygenase (butanesulfonate), EC 1.14.14.5
   Butanesulfonate + Reduced FMN + O2 → Butanal + FMN + H+ + H2O + Sulfite  (cytosol)
   Genes: msuD [NP_251046_1]

10. FMNH2-dependent monooxygenase (sulfoacetate)
   Reduced FMN + O2 + Sulfoacetate → FMN + Glyoxylate + H+ + H2O + Sulfite  (cytosol)
   Genes: msuD [NP_251046_1]

11. Fe-enterobactin transport via ABC system (periplasm), EC 3.6.3.34
   ATP [cytosol] + H2O [cytosol] + Fe-enterobactin [periplasm] → ADP [cytosol] + Fe-enterobactin [cytosol] + H+ [cytosol] + Phosphate [cytosol]
   Genes: fepC [NP_252847_1] and fepB [NP_252848_1] and fepD [NP_252849_1] and fepG [NP_252850_1]

12. Fe-enterobactin reduction (Fe(III)-unloading)
   2 Fe-enterobactin + Reduced riboflavin → 2 Enterochelin + 2 Fe2+ + 2 H+ + Riboflavin  (cytosol)

13. Iron (Fe+2) transport out via proton antiport (periplasm)
   Fe2+ [cytosol] + H+ [periplasm] → H+ [cytosol] + Fe2+ [periplasm]
   Genes: PA3963 [NP_252652_1]

14. Iron (II) transport via ABC system (periplasm)
   ATP [cytosol] + H2O [cytosol] + Fe2+ [periplasm] → ADP [cytosol] + Fe2+ [cytosol] + H+ [cytosol] + Phosphate [cytosol]
   Genes: PA2270 [NP_250960_1] or PA4358 [NP_253048_1]

15. Iron (+2) transport in via permease (no H+)
   Fe2+ [periplasm] → Fe2+ [cytosol]
   Genes: PA4467 [NP_253157_1]

16. Ferroxidase, EC 1.16.3.1
   4 Fe2+ + 4 H+ + O2 → 4 Fe3+ + 2 H2O  (periplasm)
   Genes: pcoA [NP_250755_1]

17. Iron (III) transport via ABC system (periplasm to cytoplasm), EC 3.6.3.30
   ATP [cytosol] + H2O [cytosol] + Fe3+ [periplasm] → ADP [cytosol] + Fe3+ [cytosol] + H+ [cytosol] + Phosphate [cytosol]
   Genes: PA4456 [NP_253146_1] and PA5216 [NP_253903_1] and PA5217 [NP_253904_1]

18. Enterochelin transport (secretion periplasm)
   Enterochelin [periplasm] + H+ [periplasm] → H+ [cytosol] + Enterochelin [extracellular space]
   Genes: PA4974 [NP_253661_1]

19. Mercury (Hg+2) ABC transporter (periplasm)
   ATP [cytosol] + H2O [cytosol] + Hg2+ [cytosol] → ADP [cytosol] + H+ [cytosol] + Phosphate [cytosol] + Hg2+ [periplasm]
   Genes: PA2435 [NP_251125_1]

20. Mercury (Hg+2) transport out via proton antiport (periplasm)
   Hg2+ [cytosol] + H+ [periplasm] → H+ [cytosol] + Hg2+ [periplasm]
   Genes: PA3963 [NP_252652_1]

21. Magnesium (+2) transport in via diffusion
   Magnesium [periplasm] → Magnesium [cytosol]
   Genes: corA [NP_253955_1]

22. Magnesium (Mg+2) ABC transporter (ubtake, periplasm), EC 3.6.3.2
   ATP [cytosol] + H2O [cytosol] + Magnesium [periplasm] → ADP [cytosol] + H+ [cytosol] + Magnesium [cytosol] + Phosphate [cytosol]
   Genes: mgtE [NP_249604_1] or PA4635 [NP_253325_1] or mgtA [NP_253512_1]

23. Molybdate transport via ABC system (periplasm), EC 3.6.3.29
   ATP [cytosol] + H2O [cytosol] + Molybdate [periplasm] → ADP [cytosol] + H+ [cytosol] + Molybdate [cytosol] + Phosphate [cytosol]
   Genes: modC [NP_250552_1] and modB [NP_250553_1] and modA [NP_250554_1]

24. Sodium proton antiporter (H:NA is 1.5) (periplasm)
   2 Sodium [cytosol] + 3 H+ [periplasm] → 3 H+ [cytosol] + 2 Sodium [periplasm]
   Genes: nhaB [NP_250511_1]

25. Sodium transport out via proton antiport (cytoplasm to periplasm)
   Sodium [cytosol] + H+ [periplasm] → H+ [cytosol] + Sodium [periplasm]
   Genes: PA3573 [NP_252263_1] or PA3739 [NP_252428_1] or nhaP [NP_252576_1]

26. Ammonia reversible transport (periplasm)
   Ammonium [periplasm] ⇌ Ammonium [cytosol]
   Genes: amtB [NP_253974_1] (can also be spontaneous)

27. NO transport (diffusion)
   Nitric oxide [periplasm] ⇌ Nitric oxide [cytosol]
   Genes: none (spontaneous)

28. O2 transport via diffusion (periplasm)
   O2 [periplasm] ⇌ O2 [cytosol]
   Genes: none (spontaneous)

29. Phosphate reversible transport via symport (periplasm)
   H+ [periplasm] + Phosphate [periplasm] ⇌ H+ [cytosol] + Phosphate [cytosol]
   Genes: PA4292 [NP_252982_1]

30. Phosphate transport via ABC system (uptake, periplasm), EC 3.6.3.27
   ATP [cytosol] + H2O [cytosol] + Phosphate [periplasm] → ADP [cytosol] + H+ [cytosol] + 2 Phosphate [cytosol]
   Genes: pstB [NP_254053_1] and pstA [NP_254054_1] and pstC [NP_254055_1] and pstS [NP_254056_1]

31. Salmochelin S4 Fe III transport via ABC system periplasm
   ATP [cytosol] + H2O [cytosol] + Salmochelin-S4-Fe-III [periplasm] → ADP [cytosol] + H+ [cytosol] + Phosphate [cytosol] + Salmochelin-S4-Fe-III [cytosol]
   Genes: fepC [NP_252847_1] and fepB [NP_252848_1] and fepD [NP_252849_1] and fepG [NP_252850_1]

32. Salmochelin S4 Fe III reduction Fe III unloading
   Reduced riboflavin + 2 Salmochelin-S4-Fe-III → 2 Fe2+ + 2 H+ + Riboflavin + 2 Salmochelin-S4  (cytosol)

33. Salmochelin S4 transport secretion periplasm
   H+ [periplasm] + Salmochelin-S4 [periplasm] → H+ [cytosol] + Salmochelin-S4 [extracellular space]

34. Sulfate transport via ABC system (periplasm), EC 3.6.3.25
   ATP [cytosol] + H2O [cytosol] + Sulfate [periplasm] → ADP [cytosol] + H+ [cytosol] + Phosphate [cytosol] + Sulfate [cytosol]
   Genes: (modC [NP_250552_1] and modB [NP_250553_1] and modA [NP_250554_1]) or (cysA [NP_248971_1] and cysW [NP_248972_1] and cysT [NP_248973_1] and sbp [NP_248974_1])

35. Thiosulfate transport via ABC system (periplasm), EC 3.6.3.25
   ATP [cytosol] + H2O [cytosol] + Thiosulfate [periplasm] → ADP [cytosol] + H+ [cytosol] + Phosphate [cytosol] + Thiosulfate [cytosol]
   Genes: cysA [NP_248971_1] and cysW [NP_248972_1] and cysT [NP_248973_1] and sbp [NP_248974_1]

36. Cadmium (Cd+2) ABC transporter (periplasm), EC 3.6.3.46
   ATP [cytosol] + Cadmium [cytosol] + H2O [cytosol] → ADP [cytosol] + H+ [cytosol] + Phosphate [cytosol] + Cadmium [periplasm]
   Genes: PA2435 [NP_251125_1]

37. Cadmium (+2) transport in via permease (no H+)
   Cadmium [periplasm] → Cadmium [cytosol]
   Genes: PA4467 [NP_253157_1]

38. Cadmium (Cd+2) transport out via proton antiport (periplasm)
   Cadmium [cytosol] + H+ [periplasm] → H+ [cytosol] + Cadmium [periplasm]
   Genes: PA0397 [NP_249088_1] or PA1297 [NP_249988_1] or PA3963 [NP_252652_1]

39. Cobalt (Co+2) ABC transporter (periplasm)
   ATP [cytosol] + Co2+ [cytosol] + H2O [cytosol] → ADP [cytosol] + H+ [cytosol] + Phosphate [cytosol] + Co2+ [periplasm]
   Genes: PA2435 [NP_251125_1]

40. Cobalt transport in via permease (no H+)
   Co2+ [periplasm] → Co2+ [cytosol]
   Genes: PA4467 [NP_253157_1] or corA [NP_253955_1]

41. Cobalt (Co+2) transport out via proton antiport (periplasm)
   Co2+ [cytosol] + H+ [periplasm] → H+ [cytosol] + Co2+ [periplasm]
   Genes: PA0397 [NP_249088_1] or PA1297 [NP_249988_1] or PA3963 [NP_252652_1]

42. Potassium ABC transporter (periplasm), EC 3.6.3.12
   ATP [cytosol] + H2O [cytosol] + Potassium [periplasm] → ADP [cytosol] + H+ [cytosol] + Potassium [cytosol] + Phosphate [cytosol]
   Genes: kdpA [NP_250324_1] and kdpB [NP_250325_1] and kdpC [NP_250326_1]

43. Potassium transport out via proton antiport (periplasm)
   Potassium [cytosol] + H+ [periplasm] → H+ [cytosol] + Potassium [periplasm]
   Genes: kefB [NP_249898_1] or PA3573 [NP_252263_1] or PA5518 [NP_254205_1] or PA5529 [NP_254216_1]

44. Potassium transport in via proton symport (periplasm)
   H+ [periplasm] + Potassium [periplasm] → H+ [cytosol] + Potassium [cytosol]
   Genes: trkA [NP_248706_1] or kup [NP_249608_1] or (trkA [NP_248706_1] and trkH [NP_251900_1])

45. Manganese (Mn+2) transport out via proton antiport (periplasm)
   Mn2+ [cytosol] + H+ [periplasm] → H+ [cytosol] + Mn2+ [periplasm]
   Genes: PA0397 [NP_249088_1] or PA1297 [NP_249988_1] or PA3963 [NP_252652_1]

46. Manganese transport in via permease (no H+)
   Mn2+ [periplasm] → Mn2+ [cytosol]
   Genes: PA4467 [NP_253157_1]

47. Nickle (Ni+2) ABC transporter (periplasm), EC 3.6.3.24
   ATP [cytosol] + H2O [cytosol] + Nickel [cytosol] → ADP [cytosol] + H+ [cytosol] + Phosphate [cytosol] + Nickel [periplasm]
   Genes: PA2435 [NP_251125_1]

48. Nickel (+2) transport in via permease (no H+)
   Nickel [periplasm] → Nickel [cytosol]
   Genes: corA [NP_253955_1]

49. Nickle (Ni+2) transport out via proton antiport (periplasm)
   Nickel [cytosol] + H+ [periplasm] → H+ [cytosol] + Nickel [periplasm]
   Genes: PA0397 [NP_249088_1] or PA1297 [NP_249988_1] or PA3963 [NP_252652_1]

50. Nickel transport via ABC system (uptake, periplasm), EC 3.6.3.24
   ATP [cytosol] + H2O [cytosol] + Nickel [periplasm] → ADP [cytosol] + H+ [cytosol] + Nickel [cytosol] + Phosphate [cytosol]
   Genes: mgtA [NP_253512_1]

51. Nitrite transport in via proton symport, reversible (periplasm)
   H+ [periplasm] + Nitrite [periplasm] ⇌ H+ [cytosol] + Nitrite [cytosol]
   Genes: PA2777 [NP_251467_1]

52. Nitrate transport in via nitrite antiport (periplasm)
   Nitrite [cytosol] + Nitrate [periplasm] → Nitrate [cytosol] + Nitrite [periplasm]
   Genes: narK2 [NP_252565_1]

53. Zinc (Zn+2) ABC transporter, efflux (periplasm), EC 3.6.3.5
   ATP [cytosol] + H2O [cytosol] + Zinc [cytosol] → ADP [cytosol] + H+ [cytosol] + Phosphate [cytosol] + Zinc [periplasm]
   Genes: PA2435 [NP_251125_1]

54. Zinc transport in via permease (no H+)
   Zinc [periplasm] → Zinc [cytosol]
   Genes: PA4467 [NP_253157_1]

55. Zinc (Zn+2) transport out via proton antiport (periplasm)
   Zinc [cytosol] + H+ [periplasm] → H+ [cytosol] + Zinc [periplasm]
   Genes: PA0397 [NP_249088_1] or PA1297 [NP_249988_1] or PA3963 [NP_252652_1]

56. Zinc (Zn+2) transport via ABC system (periplasm), EC 3.6.3.5
   ATP [cytosol] + H2O [cytosol] + Zinc [periplasm] → ADP [cytosol] + H+ [cytosol] + Phosphate [cytosol] + Zinc [cytosol]
   Genes: PA5498 [NP_254185_1] and znuC [NP_254187_1] and znuB [NP_254188_1]